Path2Models BMID000000142577: Glutathione metabolism
Organism: Listeria monocytogenes SLCC2540
6 reactions and 7 genes.
The model assigns no subsystems; reactions are grouped by the KEGG pathway of their KEGG reaction, so a group may be only a fragment of its pathway. Arrows are two-way because the pipeline did not curate directions.

reaction | equation | compartment | EC | gene rule | PMID
MNXR2793_i: 6-phospho-D-gluconate:NADP+ 2-oxidoreductase (decarboxylating) | CO(2) + D-ribulose 5-phosphate(2-) + NADPH <=> 6-phosphonatooxy-D-gluconate + NADP(+) | intracellular | 1.1.1.-, 1.1.1.44 | LMOSLCC2540_1427 | -
MNXR2456_i: D-glucose-6-phosphate:NADP+ 1-oxidoreductase | H(+) + 6-O-phosphono-D-glucono-1,5-lactone + NADPH <=> NADP(+) + beta-D-glucose 6-phosphate(2-) | intracellular | 1.1.1.49 | LMOSLCC2540_2052 | -
MNXR31729_i: Isocitrate:NADP+ oxidoreductase (decarboxylating) | CO(2) + 2-oxoglutarate + NADPH <=> NADP(+) + isocitrate(3-) | intracellular | 1.1.1.42 | LMOSLCC2540_1646 | -
MNXR2826_i: glutathione:NADP+ oxidoreductase | H(+) + glutathione disulfide(2-) + NADPH <=> NADP(+) + 2 glutathione | intracellular | 1.6.4.2, 1.8.1.7 | LMOSLCC2540_0906 or LMOSLCC2540_1512 | -
MNXR2828_i: glutathione:hydrogen-peroxide oxidoreductase | hydrogen peroxide + 2 glutathione <=> glutathione disulfide(2-) + 2 H2O | intracellular | 1.11.1.9 | LMOSLCC2540_0983 | -
MNXR32879_i: L-glutamate:L-cysteine gamma-ligase (ADP-forming) | H(+) + L-gamma-glutamyl-L-cysteinate(1-) + ADP + phosphate <=> ATP + L-cysteine zwitterion + L-glutamate | intracellular | 6.3.2.2 | LMOSLCC2540_2823 | -